One subsystem of RaH1_transposed_filled_constrained (YahyaFarooqi/AntiGEM), a genome-scale metabolic model of Bacillus subtilis subsp. subtilis str. 168: 4 reactions and 6 genes.
The model file names no subsystems; reactions are grouped by the subsystem or pathway that their identifiers have in BiGG, VMH, KEGG or MetaCyc, so a group may be only a fragment of its pathway.

1. Phosphoribosylformylglycinamidine synthase, EC 6.3.5.3
   ATP + N2-Formyl-N1-(5-phospho-D-ribosyl)glycinamide + L-Glutamine + H2O → ADP + 2-(Formamido)-N1-(5-phospho-D-ribosyl)acetamidine + L-Glutamate + 2 H+ + Phosphate  (cytosol)
   Genes: purL [BSU06480] and purQ [BSU06470] and purS [BSU06460]
   Rhea 17132, 17129; MetaNetX MNXR138721

2. Phosphoribosylaminoimidazole synthetase, EC 6.3.3.1
   ATP + 2-(Formamido)-N1-(5-phospho-D-ribosyl)acetamidine → ADP + 5-amino-1-(5-phospho-D-ribosyl)imidazole + H+ + Phosphate  (cytosol)
   Genes: purM [BSU06500]
   Rhea 23033, 23032; MetaNetX MNXR138720

3. 3  nucleotidase  3  AMP, EC 3.1.3.6
   3 AMP + H2O ⇌ Adenosine + Phosphate  (cytosol)
   Genes: yfkN [BSU07840]
   Rhea 27901, 27899; KEGG R01562; MetaNetX MNXR94935

4. Uridylate kinase (dUMP), EC 2.7.4.13, 2.7.4.4, 2.7.4.9
   ATP + DUMP ⇌ ADP + DUDP  (cytosol)
   Genes: tmk [BSU00280]
   Rhea 30658, 30655; KEGG R02098; MetaNetX MNXR105160

Subsystem: Nucleotides and nucleic acids